A KEGG organism pathway
Organism: Hydrogenovibrio thermophilus (Prokaryotes > Bacteria > other Gammaproteobacteria > Hydrogenovibrio) (part 5 of 6)
The steps and any description are KEGG's general ones. This genome's genes are matched to them by orthology.

Further reactions:
  S-Adenosyl-L-methionine <=> S-Adenosyl-L-homocysteine. S-Adenosyl-L-methionine + DNA cytosine <=> S-Adenosyl-L-homocysteine + 5-Methylcytosine in DNA (R04858, EC 2.1.1.37). Catalysed by DNA (cytosine-5)-methyltransferase 1: EPV75_05675.
  1D-myo-Inositol 3-phosphate <=> myo-Inositol. 1D-myo-Inositol 3-phosphate + H2O <=> myo-Inositol + Orthophosphate (R01187, EC 3.1.3.25). Catalysed by myo-inositol-1(or 4)-monophosphatase: EPV75_03720, EPV75_05625.
  Sulfite <=> Hydrogen sulfide. Hydrogen sulfide + 3 NADP+ + 3 H2O <=> Sulfite + 3 NADPH + 3 H+ (R00858, EC 1.8.1.2). Catalysed by sulfite reductase (NADPH) flavoprotein alpha-component: EPV75_00530, EPV75_10450.
  1-Acyl-sn-glycerol 3-phosphate <=> Phosphatidate. Phosphatidate + CoA <=> 1-Acyl-sn-glycerol 3-phosphate + Acyl-CoA (R02241, EC 2.3.1.51). Catalysed by 1-acyl-sn-glycerol-3-phosphate acyltransferase: EPV75_02275.
  (S)-1-Pyrroline-5-carboxylate <=> L-Proline. L-Proline + NAD+ <=> (S)-1-Pyrroline-5-carboxylate + NADH + H+ (R01248, EC 1.5.1.2). Catalysed by pyrroline-5-carboxylate reductase: EPV75_10130.
  Prephenate <=> Phenylpyruvate. Prephenate <=> Phenylpyruvate + H2O + CO2 (R01373, EC 4.2.1.51). Catalysed by chorismate mutase / prephenate dehydratase: pheA.
  Phenylpyruvate <=> L-Phenylalanine. L-Phenylalanine + 2-Oxoglutarate <=> Phenylpyruvate + L-Glutamate (R00694, EC 2.6.1.1, 2.6.1.9). Catalysed by aspartate aminotransferase: EPV75_09410; histidinol-phosphate aminotransferase: EPV75_03605, EPV75_06575.
  Succinate semialdehyde <=> Succinate. Succinate semialdehyde + NAD+ + H2O <=> Succinate + NADH + H+ (R00713, EC 1.2.1.16). Catalysed by succinate-semialdehyde dehydrogenase / glutarate-semialdehyde dehydrogenase: EPV75_01655, EPV75_10415.
  Succinate semialdehyde <=> Succinate. Succinate semialdehyde + NADP+ + H2O <=> Succinate + NADPH + H+ (R00714, EC 1.2.1.16, 1.2.1.79). Catalysed by succinate-semialdehyde dehydrogenase / glutarate-semialdehyde dehydrogenase: EPV75_01655, EPV75_10415.
  alpha-D-Glucose 6-phosphate <=> D-Glucose 1-phosphate. D-Glucose 1-phosphate <=> alpha-D-Glucose 6-phosphate (R00959, EC 5.4.2.2). Catalysed by phosphoglucomutase: EPV75_11205; phosphomannomutase / phosphoglucomutase: EPV75_10510.
  L-Arogenate <=> L-Phenylalanine. L-Arogenate <=> L-Phenylalanine + H2O + CO2 (R00691, EC 4.2.1.51). Catalysed by chorismate mutase / prephenate dehydratase: pheA.
  L-Ornithine <=> Putrescine. L-Ornithine <=> Putrescine + CO2 (R00670, EC 4.1.1.17). Catalysed by ornithine decarboxylase: EPV75_01875.
  Thiosulfate <=> Tetrathionate. 2 Thiosulfate + 2 Ferricytochrome c <=> Tetrathionate + 2 Ferrocytochrome c (R00029, EC 1.8.2.2). Catalysed by thiosulfate dehydrogenase: EPV75_11525.
  Ubiquinone + NADH + H+ => Ubiquinol + NAD+. Ubiquinone + NADH + H+ + 4 H+ <=> Ubiquinol + NAD+ + 4 H+ (R11945, EC 7.1.1.2). Catalysed by NADH-quinone oxidoreductase subunit A: EPV75_04645; NADH-quinone oxidoreductase subunit B: EPV75_04650; NADH-quinone oxidoreductase subunit C: EPV75_04655; NADH-quinone oxidoreductase subunit D: EPV75_04660; NADH-quinone oxidoreductase subunit E: EPV75_04665; NADH-quinone oxidoreductase subunit F: nuoF (EPV75_04670); NADH-quinone oxidoreductase subunit G: EPV75_04675; NADH-quinone oxidoreductase subunit H: nuoH (EPV75_04680); NADH-quinone oxidoreductase subunit I: nuoI (EPV75_04685); NADH-quinone oxidoreductase subunit J: EPV75_04690; NADH-quinone oxidoreductase subunit K: nuoK (EPV75_04695); NADH-quinone oxidoreductase subunit L: EPV75_04700; NADH-quinone oxidoreductase subunit M: EPV75_04705; NADH-quinone oxidoreductase subunit N: nuoN (EPV75_04710).
  D-Ribose 5-phosphate <=> 5-Phospho-alpha-D-ribose 1-diphosphate. ATP + D-Ribose 5-phosphate <=> AMP + 5-Phospho-alpha-D-ribose 1-diphosphate (R01049, EC 2.7.6.1). Catalysed by ribose-phosphate pyrophosphokinase: EPV75_02380.
  Thiosulfate <=> Sulfate. Thiosulfate + 5 H2O + 8 Ferricytochrome c <=> 2 Sulfate + 8 Ferrocytochrome c + 10 H+ (R10151). Catalysed by L-cysteine S-thiosulfotransferase: soxA (EPV75_03655), soxA (EPV75_10980); L-cysteine S-thiosulfotransferase: soxX (EPV75_03670), soxX (EPV75_10970); S-sulfosulfanyl-L-cysteine sulfohydrolase: EPV75_04415, EPV75_08360; sulfane dehydrogenase subunit SoxC: soxC (EPV75_01065); sulfur-oxidizing protein SoxY: soxY (EPV75_03665); sulfur-oxidizing protein SoxZ: soxZ (EPV75_03660); S-disulfanyl-L-cysteine oxidoreductase SoxD: EPV75_01070.
  Hydrogen sulfide <=> Sulfur. Hydrogen sulfide + 2 Ferricytochrome c <=> Sulfur + 2 Ferrocytochrome c + 2 H+ (R09499, EC 1.8.2.3). Catalysed by sulfide dehydrogenase [flavocytochrome c] flavoprotein chain: EPV75_04505, EPV75_09155; cytochrome subunit of sulfide dehydrogenase: EPV75_09150.
  2-Oxoadipate <=> Glutaryl-CoA. 2-Oxoadipate + CoA + NAD+ <=> Glutaryl-CoA + CO2 + NADH + H+ (R01933, EC 1.2.1.-). Catalysed by dihydrolipoyl dehydrogenase: lpdA, EPV75_07995.
  Malonyl-[acyl-carrier protein] + Hexadecanoyl-[acp] <=> 3-Oxostearoyl-[acp]. Hexadecanoyl-[acp] + Malonyl-[acyl-carrier protein] <=> 3-Oxostearoyl-[acp] + Acyl-carrier protein + CO2 (R07762, EC 2.3.1.179, 2.3.1.41). Catalysed by 3-oxoacyl-[acyl-carrier-protein] synthase I: EPV75_00090, EPV75_10695; 3-oxoacyl-[acyl-carrier-protein] synthase II: fabF.
  3-Oxostearoyl-[acp] <=> (3R)-3-Hydroxyoctadecanoyl-[acyl-carrier protein]. 3-Oxostearoyl-[acp] + NADPH + H+ <=> (3R)-3-Hydroxyoctadecanoyl-[acyl-carrier protein] + NADP+ (R07763, EC 1.1.1.100). Catalysed by 3-oxoacyl-[acyl-carrier protein] reductase: fabG, EPV75_05315.
  (3R)-3-Hydroxyoctadecanoyl-[acyl-carrier protein] <=> (2E)-Octadecenoyl-[acp]. (3R)-3-Hydroxyoctadecanoyl-[acyl-carrier protein] <=> (2E)-Octadecenoyl-[acp] + H2O (R07764, EC 2.3.1.-, 4.2.1.-). Catalysed by 3-hydroxyacyl-[acyl-carrier-protein] dehydratase: EPV75_00190, fabZ.
  (2E)-Octadecenoyl-[acp] <=> Octadecanoyl-[acyl-carrier protein]. (2E)-Octadecenoyl-[acp] + NADH + H+ <=> Octadecanoyl-[acyl-carrier protein] + NAD+ (R07765, EC 1.3.1.9). Catalysed by enoyl-[acyl-carrier protein] reductase I: EPV75_06510.
  Retinol <=> Retinal. Retinol + NAD+ <=> Retinal + NADH + H+ (R02124, EC 1.1.1.1). Catalysed by S-(hydroxymethyl)glutathione dehydrogenase / alcohol dehydrogenase: EPV75_06280.
  CoA <=> Acyl-carrier protein. CoA + Apo-[acyl-carrier protein] <=> Adenosine 3',5'-bisphosphate + Acyl-carrier protein (R01625, EC 2.7.8.7). Catalysed by holo-[acyl-carrier protein] synthase: EPV75_04160.
  Propanoyl-CoA <=> Propanoyl phosphate. Propanoyl-CoA + Orthophosphate <=> Propanoyl phosphate + CoA (R00921, EC 2.3.1.8). Catalysed by phosphate acetyltransferase: EPV75_00845.
  L-Glutamate <=> L-Glutamine. L-Glutamine + H2O <=> L-Glutamate + Ammonia (R00256, EC 6.3.5.5). Catalysed by carbamoyl-phosphate synthase large subunit: EPV75_04940; carbamoyl-phosphate synthase small subunit: EPV75_04935.
  L-Glutamate <=> D-Glutamate (R00260, EC 5.1.1.3). Catalysed by glutamate racemase: murI (EPV75_12070).
  2-Oxoglutarate <=> L-Glutamate. 2 L-Glutamate + NADP+ <=> L-Glutamine + 2-Oxoglutarate + NADPH + H+ (R00114, EC 1.4.1.13). Catalysed by glutamate synthase (NADPH) large chain: EPV75_10785; glutamate synthase (NADPH) small chain: EPV75_10790.
  (4R)-4-Hydroxy-2-oxoglutarate <=> L-erythro-4-Hydroxyglutamate. L-erythro-4-Hydroxyglutamate + 2-Oxoglutarate <=> (4R)-4-Hydroxy-2-oxoglutarate + L-Glutamate (R05052, EC 2.6.1.1). Catalysed by aspartate aminotransferase: EPV75_09410.
  (4R)-4-Hydroxy-2-oxoglutarate <=> L-erythro-4-Hydroxyglutamate. D-Aspartate + (4R)-4-Hydroxy-2-oxoglutarate <=> Oxaloacetate + L-erythro-4-Hydroxyglutamate (R05053, EC 2.6.1.21). Catalysed by D-alanine transaminase: EPV75_08750.
  Acetate <=> Acetyl adenylate. ATP + Acetate <=> Diphosphate + Acetyl adenylate (R00316, EC 6.2.1.1). Catalysed by acetyl-CoA synthetase: acs.
  Acetyl adenylate <=> Acetyl-CoA. Acetyl adenylate + CoA <=> AMP + Acetyl-CoA (R00236, EC 6.2.1.1). Catalysed by acetyl-CoA synthetase: acs.
  Pyruvate <=> (R)-Lactate. (R)-Lactate + NAD+ <=> Pyruvate + NADH + H+ (R00704, EC 1.1.1.28). Catalysed by D-lactate dehydrogenase: EPV75_08605.
  Pyruvate <=> L-Cysteine. L-Cysteine + H2O <=> Hydrogen sulfide + Pyruvate + Ammonia (R00782, EC 4.4.1.13). Catalysed by cysteine-S-conjugate beta-lyase: EPV75_08320.
  L-Cystine <=> Thiocysteine. L-Cystine + H2O <=> Pyruvate + Ammonia + Thiocysteine (R02408, EC 4.4.1.13). Catalysed by cysteine-S-conjugate beta-lyase: EPV75_08320.
  L-Cysteate <=> 3-Sulfopyruvate. L-Cysteate + 2-Oxoglutarate <=> 3-Sulfopyruvate + L-Glutamate (R02433, EC 2.6.1.1). Catalysed by aspartate aminotransferase: EPV75_09410.
  Pyruvate <=> D-Alanine. D-Alanine + 2-Oxoglutarate <=> Pyruvate + D-Glutamate (R01148, EC 2.6.1.21). Catalysed by D-alanine transaminase: EPV75_08750.
  D-Alanine <=> D-Alanyl-D-alanine. ATP + 2 D-Alanine <=> ADP + Orthophosphate + D-Alanyl-D-alanine (R01150, EC 6.3.2.4). Catalysed by D-alanine-D-alanine ligase: EPV75_03575.
  Pyruvate <=> D-Alanine. D-Amino acid + Pyruvate <=> 2-Oxo acid + D-Alanine (R01344, EC 2.6.1.21). Catalysed by D-alanine transaminase: EPV75_08750.
  3-Sulfinylpyruvate <=> 3-Sulfino-L-alanine. 3-Sulfino-L-alanine + 2-Oxoglutarate <=> 3-Sulfinylpyruvate + L-Glutamate (R02619, EC 2.6.1.1). Catalysed by aspartate aminotransferase: EPV75_09410.
  Mercaptopyruvate <=> L-Cysteine. L-Cysteine + 2-Oxoglutarate <=> Mercaptopyruvate + Glutamate (R00896, EC 2.6.1.1). Catalysed by aspartate aminotransferase: EPV75_09410.
  Phosphoenolpyruvate <=> Pyruvate. Nucleoside triphosphate + Pyruvate <=> NDP + Phosphoenolpyruvate (R02320, EC 2.7.1.40). Catalysed by pyruvate kinase: pyk, EPV75_10215.
  Oxaloacetate <=> L-Aspartate. L-Aspartate + H2O + Oxygen <=> Oxaloacetate + Ammonia + Hydrogen peroxide (R00357, EC 1.4.3.16). Catalysed by L-aspartate oxidase: EPV75_04115.
  2-Oxoglutarate <=> Succinyl-CoA. 2-Oxoglutarate + CoA + NAD+ <=> Succinyl-CoA + CO2 + NADH + H+ (R08549, EC 1.2.1.105). Catalysed by dihydrolipoyl dehydrogenase: lpdA, EPV75_07995.
  (9Z,12Z,15Z)-Octadecatrienoic acid <=> Phosphatidylcholine. Phosphatidylcholine + H2O <=> 1-Acyl-sn-glycero-3-phosphocholine + (9Z,12Z,15Z)-Octadecatrienoic acid (R07859, EC 3.1.1.4). Catalysed by phospholipase A1/A2: EPV75_03055.
  Phosphatidylcholine <=> Phosphatidate. Phosphatidylcholine + H2O <=> Phosphatidate + Choline (R01310, EC 3.1.4.4). Catalysed by phospholipase D1/2: EPV75_06270.
  (9Z,12Z,15Z)-Octadecatrienoic acid <=> Phosphatidylcholine. Phosphatidylcholine + H2O <=> 2-Acyl-sn-glycero-3-phosphocholine + (9Z,12Z,15Z)-Octadecatrienoic acid (R07860, EC 3.1.1.32). Catalysed by phospholipase A1/A2: EPV75_03055.
  D-Phenylalanine <=> Phenylpyruvate. D-Phenylalanine + 2-Oxoglutarate <=> Phenylpyruvate + D-Glutamate (R01582, EC 2.6.1.21). Catalysed by D-alanine transaminase: EPV75_08750.
  2-Phenylacetamide <=> Phenylacetic acid. 2-Phenylacetamide + H2O <=> Phenylacetic acid + Ammonia (R02540, EC 3.5.1.4). Catalysed by amidase: EPV75_09945.
  Itaconate <=> Itaconyl-CoA. ATP + Itaconate + CoA <=> ADP + Orthophosphate + Itaconyl-CoA (R02404, EC 6.2.1.5). Catalysed by succinyl-CoA synthetase alpha subunit: sucD; succinyl-CoA synthetase beta subunit: EPV75_07450.
  D-Fructose 6-phosphate <=> D-Fructose 1,6-bisphosphate. Diphosphate + D-Fructose 6-phosphate <=> Orthophosphate + D-Fructose 1,6-bisphosphate (R00764, EC 2.7.1.90). Catalysed by ATP-dependent phosphofructokinase / diphosphate-dependent phosphofructokinase: EPV75_08490.
  D-Ribulose 5-phosphate <=> D-Ribulose. ATP + D-Ribulose <=> ADP + D-Ribulose 5-phosphate (R01526, EC 2.7.1.47). Catalysed by D-ribulokinase: EPV75_06860.
  GTP <=> Guanosine 3'-diphosphate 5'-triphosphate. ATP + GTP <=> AMP + Guanosine 3'-diphosphate 5'-triphosphate (R00429, EC 2.7.6.5). Catalysed by GTP pyrophosphokinase: EPV75_06675; GTP diphosphokinase / guanosine-3',5'-bis(diphosphate) 3'-diphosphatase: EPV75_11780; GTP pyrophosphokinase: EPV75_12095.
  Guanosine 3'-diphosphate 5'-triphosphate <=> Guanosine 3',5'-bis(diphosphate). Guanosine 3'-diphosphate 5'-triphosphate + H2O <=> Guanosine 3',5'-bis(diphosphate) + Orthophosphate (R03409, EC 3.6.1.11, 3.6.1.40). Catalysed by exopolyphosphatase / guanosine-5'-triphosphate,3'-diphosphate pyrophosphatase: ppx (EPV75_10445).
  Guanosine 3',5'-bis(diphosphate) <=> GDP. Guanosine 3',5'-bis(diphosphate) + H2O <=> GDP + Diphosphate (R00336, EC 3.1.7.2). Catalysed by GTP diphosphokinase / guanosine-3',5'-bis(diphosphate) 3'-diphosphatase: EPV75_11780.
  GDP <=> GTP. GTP + Pyruvate <=> GDP + Phosphoenolpyruvate (R00430, EC 2.7.1.40). Catalysed by pyruvate kinase: pyk, EPV75_10215.
  Guanine <=> GMP. GMP + Diphosphate <=> Guanine + 5-Phospho-alpha-D-ribose 1-diphosphate (R01229, EC 2.4.2.22). Catalysed by xanthine phosphoribosyltransferase: EPV75_09815.
  Xanthine <=> Xanthosine 5'-phosphate. Xanthosine 5'-phosphate + Diphosphate <=> Xanthine + 5-Phospho-alpha-D-ribose 1-diphosphate (R02142, EC 2.4.2.22). Catalysed by xanthine phosphoribosyltransferase: EPV75_09815.
  Xanthosine 5'-phosphate <=> Xanthosine. Xanthosine 5'-phosphate + H2O <=> Xanthosine + Orthophosphate (R02719, EC 3.1.3.5). Catalysed by 5'/3'-nucleotidase: surE.
  Xanthosine <=> Xanthine. Xanthosine + Orthophosphate <=> Xanthine + alpha-D-Ribose 1-phosphate (R02297, EC 2.4.2.1). Catalysed by purine/pyrimidine-nucleoside phosphorylase: EPV75_08240.
  dGTP <=> dGMP. dGTP + H2O <=> dGMP + Diphosphate (R01855, EC 3.6.1.-). Catalysed by XTP/dITP diphosphohydrolase: rdgB (EPV75_09055), rdgB (EPV75_11375).
  dGTP <=> Deoxyguanosine. dGTP + H2O <=> Deoxyguanosine + Triphosphate (R01856, EC 3.1.5.1). Catalysed by dGTPase: EPV75_05980.
  Deoxyguanosine <=> dGMP. dGMP + H2O <=> Deoxyguanosine + Orthophosphate (R01968, EC 3.1.3.5). Catalysed by 5'/3'-nucleotidase: surE.
  Dihydrofolate <=> Folate. Dihydrofolate + NAD+ <=> Folate + NADH + H+ (R02235, EC 1.5.1.3). Catalysed by dihydrofolate reductase: EPV75_03515.
  Folate <=> Tetrahydrofolate. Tetrahydrofolate + 2 NAD+ <=> Folate + 2 NADH + 2 H+ (R00937, EC 1.5.1.3). Catalysed by dihydrofolate reductase: EPV75_03515.
  Tetrahydrofolate <=> 10-Formyltetrahydrofolate. 10-Formyltetrahydrofolate + H2O <=> Formate + Tetrahydrofolate (R00944, EC 3.5.1.10). Catalysed by formyltetrahydrofolate deformylase: purU (EPV75_10295), purU (EPV75_11345).
  Folinic acid <=> 5,10-Methenyltetrahydrofolate. ATP + Folinic acid + H+ <=> ADP + Orthophosphate + 5,10-Methenyltetrahydrofolate (R02301, EC 6.3.3.2). Catalysed by 5-formyltetrahydrofolate cyclo-ligase: EPV75_08425.
  Tetrahydrofolate <=> 10-Formyltetrahydrofolate. L-Methionyl-tRNA + 10-Formyltetrahydrofolate <=> Tetrahydrofolate + N-Formylmethionyl-tRNA (R03940, EC 2.1.2.9). Catalysed by methionyl-tRNA formyltransferase: EPV75_01365, EPV75_07825.
  Tetrahydrofolate <=> 5,10-Methenyltetrahydrofolate. 5'-Phosphoribosylglycinamide + 5,10-Methenyltetrahydrofolate + H2O <=> 5'-Phosphoribosyl-N-formylglycinamide + Tetrahydrofolate (R04326, EC 2.1.2.2). Catalysed by phosphoribosylglycinamide formyltransferase 1: EPV75_05860.
  Folate <=> Tetrahydrofolate. Tetrahydrofolate + 2 NADP+ <=> Folate + 2 NADPH + 2 H+ (R00940, EC 1.5.1.3). Catalysed by dihydrofolate reductase: EPV75_03515.
  Dihydrofolate <=> Folate. Dihydrofolate + NADP+ <=> Folate + NADPH + H+ (R02236, EC 1.5.1.3). Catalysed by dihydrofolate reductase: EPV75_03515.
  L-Methionine <=> Methanethiol. O-Acetyl-L-homoserine + Methanethiol <=> L-Methionine + Acetate (R00651, EC 2.5.1.49). Catalysed by O-acetylhomoserine (thiol)-lyase: EPV75_08255.
  Thiosulfate <=> Sulfite. Thiosulfate + Cyanide ion <=> Sulfite + Thiocyanate (R01931, EC 2.8.1.1). Catalysed by thiosulfate sulfurtransferase: EPV75_05115.
  P1,P4-Bis(5'-adenosyl)tetraphosphate <=> ADP. P1,P4-Bis(5'-adenosyl)tetraphosphate + H2O <=> 2 ADP (R00125, EC 3.6.1.41). Catalysed by bis(5'-nucleosyl)-tetraphosphatase (symmetrical): EPV75_08815.
  AMP <=> Adenine. AMP + H2O <=> Adenine + D-Ribose 5-phosphate (R00182, EC 3.2.2.4). Catalysed by pyrimidine/purine-5'-nucleotide nucleosidase: EPV75_10390.
  Adenosine <=> Adenine. Adenosine + Orthophosphate <=> Adenine + alpha-D-Ribose 1-phosphate (R01561, EC 2.4.2.1). Catalysed by purine-nucleoside/S-methyl-5'-thioadenosine phosphorylase / adenosine deaminase: pgeF; purine/pyrimidine-nucleoside phosphorylase: EPV75_08240.
  AMP <=> Adenine. AMP + Diphosphate <=> Adenine + 5-Phospho-alpha-D-ribose 1-diphosphate (R00190, EC 2.4.2.7). Catalysed by adenine phosphoribosyltransferase: EPV75_00775.
  dATP <=> dADP. dATP + Pyruvate <=> dADP + Phosphoenolpyruvate (R01138, EC 2.7.1.40). Catalysed by pyruvate kinase: pyk, EPV75_10215.
  dADP <=> dAMP. ATP + dAMP <=> ADP + dADP (R01547, EC 2.7.4.3). Catalysed by adenylate kinase: EPV75_11410.
  dAMP <=> Deoxyadenosine. dAMP + H2O <=> Deoxyadenosine + Orthophosphate (R02088, EC 3.1.3.5). Catalysed by 5'/3'-nucleotidase: surE.
  Cob(I)yrinate a,c diamide <=> Adenosyl cobyrinate a,c diamide. Cob(I)yrinate a,c diamide + ATP <=> Adenosyl cobyrinate a,c diamide + Triphosphate (R05220, EC 2.5.1.17). Catalysed by cob(I)alamin adenosyltransferase: cobO.
  1-(5'-Phosphoribosyl)-5-amino-4-imidazolecarboxamide <=> 5-Amino-4-imidazolecarboxyamide. 1-(5'-Phosphoribosyl)-5-amino-4-imidazolecarboxamide + Diphosphate <=> 5-Amino-4-imidazolecarboxyamide + 5-Phospho-alpha-D-ribose 1-diphosphate (R04378, EC 2.4.2.7). Catalysed by adenine phosphoribosyltransferase: EPV75_00775.
  Hypoxanthine <=> Adenine. Adenine + H2O <=> Hypoxanthine + Ammonia (R01244, EC 3.5.4.2). Catalysed by adenine deaminase: EPV75_09900.
  Dimethylallyl diphosphate <=> tRNA containing 6-isopentenyladenosine. Dimethylallyl diphosphate + tRNA adenine <=> Diphosphate + tRNA containing 6-isopentenyladenosine (R01122, EC 2.5.1.75). Catalysed by tRNA dimethylallyltransferase: miaA (EPV75_06010).
  D-Fructose <=> D-Fructose 6-phosphate. ATP + D-Fructose <=> ADP + D-Fructose 6-phosphate (R00760, EC 2.7.1.4). Catalysed by fructokinase: EPV75_04970, EPV75_09720.
  D-Fructose <=> D-Fructose 1-phosphate. ATP + D-Fructose <=> ADP + D-Fructose 1-phosphate (R00866, EC 2.7.1.3). Catalysed by ketohexokinase: EPV75_07980.
  D-Fructose 1-phosphate <=> Glycerone phosphate. D-Fructose 1-phosphate <=> Glycerone phosphate + D-Glyceraldehyde (R02568, EC 4.1.2.13). Catalysed by fructose-bisphosphate aldolase, class II: EPV75_01810.
  beta-D-Glucose <=> beta-D-Glucose 6-phosphate. ATP + beta-D-Glucose <=> ADP + beta-D-Glucose 6-phosphate (R01600, EC 2.7.1.2). Catalysed by glucokinase: glk.
  CTP <=> CMP. CTP + H2O <=> CMP + Diphosphate (R00515, EC 3.6.1.-). Catalysed by nucleoside triphosphate pyrophosphatase: EPV75_08100.
  CMP <=> Cytosine. CMP + H2O <=> Cytosine + D-Ribose 5-phosphate (R00510, EC 3.2.2.10). Catalysed by pyrimidine/purine-5'-nucleotide nucleosidase: EPV75_10390.
  CMP <=> Cytidine. CMP + H2O <=> Cytidine + Orthophosphate (R00511, EC 3.1.3.5). Catalysed by 5'/3'-nucleotidase: surE.
  Uracil <=> Cytosine. Cytosine + H2O <=> Uracil + Ammonia (R00974, EC 3.5.4.1). Catalysed by cytosine/creatinine deaminase: EPV75_05750.
  Cytidine <=> Cytosine. Cytidine + Orthophosphate <=> Cytosine + alpha-D-Ribose 1-phosphate (R02296, EC 2.4.2.2). Catalysed by purine/pyrimidine-nucleoside phosphorylase: EPV75_08240.
  CDP <=> CMP. ATP + CMP <=> ADP + CDP (R00512, EC 2.7.4.25). Catalysed by CMP/dCMP kinase: EPV75_06590.
  dCTP <=> dUTP. dCTP + H2O <=> dUTP + Ammonia (R02325, EC 3.5.4.13). Catalysed by dCTP deaminase: EPV75_05850.
  dUDP <=> dUMP. ATP + dUMP <=> ADP + dUDP (R02098, EC 2.7.4.9). Catalysed by dTMP kinase: EPV75_04025.
  D-Lysine <=> 6-Amino-2-oxohexanoate. D-Lysine + 2-Oxo acid <=> 6-Amino-2-oxohexanoate + D-Amino acid (R02851, EC 2.6.1.21). Catalysed by D-alanine transaminase: EPV75_08750.
  L-Serine <=> 5,10-Methylenetetrahydromethanopterin. L-Serine + 5,6,7,8-Tetrahydromethanopterin <=> 5,10-Methylenetetrahydromethanopterin + Glycine + H2O (R09099, EC 2.1.2.1). Catalysed by glycine hydroxymethyltransferase: EPV75_07605.
  N-Acetyl-D-glucosamine <=> N-Acetyl-alpha-D-glucosamine 1-phosphate. N-Acetyl-D-glucosamine + ATP <=> N-Acetyl-alpha-D-glucosamine 1-phosphate + ADP (R08968, EC 2.7.1.162, 2.7.1.-). Catalysed by N-acetylmuramate 1-kinase: EPV75_08790.
  Chitobiose <=> N-Acetyl-D-glucosamine. Chitobiose + H2O <=> 2 N-Acetyl-D-glucosamine (R00022, EC 3.2.1.52). Catalysed by beta-N-acetylhexosaminidase: EPV75_07140.
  Uroporphyrinogen I <=> Coproporphyrinogen I. Uroporphyrinogen I <=> Coproporphyrinogen I + 4 CO2 (R04972, EC 4.1.1.37). Catalysed by uroporphyrinogen decarboxylase: EPV75_00885.
  Hydroxyproline <=> L-1-Pyrroline-3-hydroxy-5-carboxylate. Hydroxyproline + NAD+ <=> L-1-Pyrroline-3-hydroxy-5-carboxylate + NADH + H+ (R03291, EC 1.5.1.2). Catalysed by pyrroline-5-carboxylate reductase: EPV75_10130.
  Hydroxyproline <=> L-1-Pyrroline-3-hydroxy-5-carboxylate. Hydroxyproline + NADP+ <=> L-1-Pyrroline-3-hydroxy-5-carboxylate + NADPH + H+ (R03293, EC 1.5.1.2). Catalysed by pyrroline-5-carboxylate reductase: EPV75_10130.
  alpha-D-Ribose 1-phosphate <=> D-Ribose 5-phosphate (R01057, EC 5.4.2.2). Catalysed by phosphoglucomutase: EPV75_11205; phosphomannomutase / phosphoglucomutase: EPV75_10510.
  UMP <=> UTP. UTP + H2O <=> UMP + Diphosphate (R00662, EC 3.6.1.-). Catalysed by nucleoside triphosphate pyrophosphatase: EPV75_08100.
  UMP <=> Uridine. UMP + H2O <=> Uridine + Orthophosphate (R00963, EC 3.1.3.5). Catalysed by 5'/3'-nucleotidase: surE.
  UMP <=> Uracil. UMP + H2O <=> Uracil + D-Ribose 5-phosphate (R12955, EC 3.2.2.10). Catalysed by pyrimidine/purine-5'-nucleotide nucleosidase: EPV75_10390.
  Thiamin diphosphate <=> Thiamin monophosphate. Thiamin diphosphate + H2O <=> Thiamin monophosphate + Orthophosphate (R00615, EC 3.6.1.-). Catalysed by ribosome biogenesis GTPase / thiamine phosphate phosphatase: rsgA.
  Thiamin diphosphate <=> Thiamin triphosphate. Thiamin diphosphate + ADP <=> Thiamin triphosphate + AMP (R11319, EC 2.7.4.3). Catalysed by adenylate kinase: EPV75_11410.
  Inositol 1-phosphate <=> myo-Inositol. Inositol 1-phosphate + H2O <=> myo-Inositol + Orthophosphate (R01185, EC 3.1.3.25). Catalysed by myo-inositol-1(or 4)-monophosphatase: EPV75_03720, EPV75_05625.
  Menaquinone <=> Menaquinol. Menaquinone + H+ + NADH <=> Menaquinol + NAD+ (R02964, EC 1.6.5.2). Catalysed by NAD(P)H dehydrogenase (quinone): EPV75_05285.
  2-Polyprenyl-6-methoxyphenol <=> 2-Polyprenyl-6-methoxy-1,4-benzoquinone. 2-Polyprenyl-6-methoxyphenol + Oxygen <=> 2-Polyprenyl-6-methoxy-1,4-benzoquinone + H2O (R08773, EC 1.14.13.-). Catalysed by 2-octaprenyl-6-methoxyphenol hydroxylase: EPV75_08405.
  2-Polyprenyl-6-methoxy-1,4-benzoquinone <=> 2-Polyprenyl-3-methyl-6-methoxy-1,4-benzoquinone. 2-Polyprenyl-6-methoxy-1,4-benzoquinone + S-Adenosyl-L-methionine <=> 2-Polyprenyl-3-methyl-6-methoxy-1,4-benzoquinone + S-Adenosyl-L-homocysteine (R08774). Catalysed by demethylmenaquinone methyltransferase / 2-methoxy-6-polyprenyl-1,4-benzoquinol methylase: ubiE.
  Links Ubiquinol and Ubiquinone. 2 Ubiquinol + Oxygen + 4 H+ <=> 2 Ubiquinone + 2 H2O + 4 H+ (R11325, EC 7.1.1.7). Catalysed by cytochrome bd ubiquinol oxidase subunit I: EPV75_12055; cytochrome bd ubiquinol oxidase subunit II: cydB (EPV75_12050).
  meso-2,6-Diaminoheptanedioate <=> UDP-N-acetylmuramoyl-L-alanyl-gamma-D-glutamyl-meso-2,6-diaminopimelate. ATP + UDP-N-acetylmuramoyl-L-alanyl-D-glutamate + meso-2,6-Diaminoheptanedioate <=> ADP + Orthophosphate + UDP-N-acetylmuramoyl-L-alanyl-gamma-D-glutamyl-meso-2,6-diaminopimelate (R02788, EC 6.3.2.13). Catalysed by UDP-N-acetylmuramoyl-L-alanyl-D-glutamate--2,6-diaminopimelate ligase: EPV75_03465.
  UDP-N-acetylmuramoyl-L-alanyl-gamma-D-glutamyl-meso-2,6-diaminopimelate <=> UDP-N-acetylmuramoyl-L-alanyl-D-glutamyl-6-carboxy-L-lysyl-D-alanyl-D-alanine. ATP + UDP-N-acetylmuramoyl-L-alanyl-gamma-D-glutamyl-meso-2,6-diaminopimelate + D-Alanyl-D-alanine <=> ADP + Orthophosphate + UDP-N-acetylmuramoyl-L-alanyl-D-glutamyl-6-carboxy-L-lysyl-D-alanyl-D-alanine (R04617, EC 6.3.2.10). Catalysed by UDP-N-acetylmuramoyl-tripeptide--D-alanyl-D-alanine ligase: EPV75_03470.
  UDP-N-acetylmuramoyl-L-alanyl-D-glutamyl-6-carboxy-L-lysyl-D-alanyl-D-alanine <=> Undecaprenyl-diphospho-N-acetylmuramoyl-L-alanyl-D-glutamyl-meso-2,6-diaminopimeloyl-D-alanyl-D-alanine. UDP-N-acetylmuramoyl-L-alanyl-D-glutamyl-6-carboxy-L-lysyl-D-alanyl-D-alanine + di-trans,poly-cis-Undecaprenyl phosphate <=> UMP + Undecaprenyl-diphospho-N-acetylmuramoyl-L-alanyl-D-glutamyl-meso-2,6-diaminopimeloyl-D-alanyl-D-alanine (R05630, EC 2.7.8.13). Catalysed by phospho-N-acetylmuramoyl-pentapeptide-transferase: EPV75_03475.
  Undecaprenyl-diphospho-N-acetylmuramoyl-L-alanyl-D-glutamyl-meso-2,6-diaminopimeloyl-D-alanyl-D-alanine <=> Undecaprenyl-diphospho-N-acetylmuramoyl-(N-acetylglucosamine)-L-alanyl-D-glutamyl-meso-2,6-diaminopimeloyl-D-alanyl-D-alanine. Undecaprenyl-diphospho-N-acetylmuramoyl-L-alanyl-D-glutamyl-meso-2,6-diaminopimeloyl-D-alanyl-D-alanine + UDP-N-acetyl-alpha-D-glucosamine <=> Undecaprenyl-diphospho-N-acetylmuramoyl-(N-acetylglucosamine)-L-alanyl-D-glutamyl-meso-2,6-diaminopimeloyl-D-alanyl-D-alanine + UDP (R05032, EC 2.4.1.227). Catalysed by UDP-N-acetylglucosamine--N-acetylmuramyl-(pentapeptide) pyrophosphoryl-undecaprenol N-acetylglucosamine transferase: murG (EPV75_03490).
  Sucrose <=> D-Glucose 1-phosphate. Sucrose + Orthophosphate <=> D-Fructose + D-Glucose 1-phosphate (R00803, EC 2.4.1.7). Catalysed by sucrose phosphorylase: EPV75_04360.
  Sucrose <=> D-Fructose. Sucrose + Amylose <=> D-Fructose + Amylose (R01823, EC 2.4.1.4). Catalysed by amylosucrase: EPV75_09725.
  O-Succinyl-L-homoserine <=> L-Homocysteine. O-Succinyl-L-homoserine + Hydrogen sulfide <=> L-Homocysteine + Succinate (R01288, EC 2.5.1.-). Catalysed by O-succinylhomoserine sulfhydrylase: EPV75_04600.
  (Indol-3-yl)acetamide <=> Indole-3-acetate. (Indol-3-yl)acetamide + H2O <=> Indole-3-acetate + Ammonia (R03096, EC 3.5.1.4). Catalysed by amidase: EPV75_09945.
  Nicotinate D-ribonucleotide <=> Nicotinate D-ribonucleoside. Nicotinate D-ribonucleotide + H2O <=> Nicotinate D-ribonucleoside + Orthophosphate (R03346, EC 3.1.3.5). Catalysed by 5'/3'-nucleotidase: surE.
  NAD+ <=> NADP+. ATP + NAD+ <=> ADP + NADP+ (R00104, EC 2.7.1.23). Catalysed by NAD+ kinase: EPV75_04865.
  dGDP <=> dGTP. dGTP + Pyruvate <=> dGDP + Phosphoenolpyruvate (R01858, EC 2.7.1.40). Catalysed by pyruvate kinase: pyk, EPV75_10215.
  dGDP <=> dGMP. ATP + dGMP <=> ADP + dGDP (R02090, EC 2.7.4.8). Catalysed by guanylate kinase: EPV75_11750.
  dCDP <=> dCMP. ATP + dCMP <=> ADP + dCDP (R01665, EC 2.7.4.25). Catalysed by CMP/dCMP kinase: EPV75_06590.
  2-(alpha-D-Mannosyl)-3-phosphoglycerate <=> 2-O-(alpha-D-Mannosyl)-D-glycerate. 2-(alpha-D-Mannosyl)-3-phosphoglycerate + H2O <=> 2-O-(alpha-D-Mannosyl)-D-glycerate + Orthophosphate (R05790, EC 3.1.3.70). Catalysed by mannosyl-3-phosphoglycerate phosphatase: EPV75_04350.
  L-Alanine <=> D-Alanine (R00401, EC 5.1.1.1). Catalysed by alanine racemase: alr (EPV75_07370).
  4-Guanidinobutanamide <=> 4-Guanidinobutanoate. 4-Guanidinobutanamide + H2O <=> 4-Guanidinobutanoate + Ammonia (R03180, EC 3.5.1.4). Catalysed by amidase: EPV75_09945.
  D-Arginine <=> 5-Guanidino-2-oxopentanoate. D-Arginine + 2-Oxo acid <=> 5-Guanidino-2-oxopentanoate + D-Amino acid (R02924, EC 2.6.1.21). Catalysed by D-alanine transaminase: EPV75_08750.
  Indole <=> L-Tryptophan. L-Serine + Indole <=> L-Tryptophan + H2O (R00674, EC 4.2.1.20). Catalysed by tryptophan synthase alpha chain: EPV75_04575; tryptophan synthase beta chain: trpB.
  Pyridoxal phosphate <=> Pyridoxamine phosphate. Pyridoxamine phosphate + H2O + Oxygen <=> Pyridoxal phosphate + Ammonia + Hydrogen peroxide (R00277, EC 1.4.3.5). Catalysed by pyridoxamine 5'-phosphate oxidase: pdxH.
  Thymine <=> Thymidine. Thymidine + Orthophosphate <=> Thymine + 2-Deoxy-D-ribose 1-phosphate (R01570, EC 2.4.2.2). Catalysed by purine/pyrimidine-nucleoside phosphorylase: EPV75_08240.
  dTTP <=> dTMP. dTTP + H2O <=> dTMP + Diphosphate (R11323, EC 3.6.1.-). Catalysed by nucleoside triphosphate pyrophosphatase: EPV75_08100.
  dTMP <=> Thymine. dTMP + H2O <=> Thymine + 2-Deoxy-D-ribose 1-phosphate (R12956, EC 3.2.2.10). Catalysed by pyrimidine/purine-5'-nucleotide nucleosidase: EPV75_10390.

This pathway is Metabolic pathways - Hydrogenovibrio thermophilus.
KEGG pathway htr01100
